One subsystem of BA (cumbof/muODE), a genome-scale metabolic model of an organism or community that the file does not name: 4 reactions and 4 genes.

1. L-Glutamate:ammonia ligase (ADP-forming), EC 6.3.1.2
   ATP + L-Glutamate + NH3 → Phosphate + H+ + ADP + L-Glutamine  (cytosol)
   Genes: AP009256_1_1164 or AP009256_1_980

2. L-Aspartate ammonia-lyase, EC 3.5.1.38, 3.5.1.2
   L-Aspartate → NH3 + Fumarate  (cytosol)
   Genes: AP009256_1_1166 or AP009256_1_60

3. glutamine synthetase, putative, EC 6.3.1.2
   ATP + NH3 + Undecaprenyl-diphospho-N-acetylmuramoyl-(N-acetylglucosamine)-L-alanyl-D-glutamyl-L-lysyl-D-alanyl-D-alanine → Phosphate + H+ + ADP + Undecaprenyl-diphospho-N-acetylmuramoyl-(N-acetylglucosamine)-L-alanyl-D-glutaminyl-L-lysyl-D-alanyl-D-alanine  (cytosol)
   Genes: AP009256_1_1164 or AP009256_1_980

4. glutamine synthetase, putative, EC 6.3.1.2
   ATP + NH3 + Undecaprenyl-diphospho-N-acetylmuramoyl--N-acetylglucosamine-L-ala-D-glu-meso-2-6-diaminopimeloyl-D-ala-D-ala → Phosphate + H+ + ADP + Undecaprenyl-diphospho-N-acetylmuramoyl-(N-acetylglucosamine)-L-alanyl-D-glutaminyl-meso-2,6-diaminopimeloyl-D-alanyl-D-alanine  (cytosol)
   Genes: AP009256_1_1164 or AP009256_1_980

Subsystem: L-aspartate degradation III (anaerobic)